D-Glutamine and D-glutamate metabolism in Dysgonomonas gadei ATCC BAA-286
Subsystem of 742766.3 (emmamglass/ProbioticsAndWomensHealth), a genome-scale metabolic model of Dysgonomonas gadei ATCC BAA-286. It holds 3 reactions and 3 genes.
The model file names no subsystems; reactions are grouped by the subsystem or pathway that their identifiers have in BiGG, VMH, KEGG or MetaCyc, so a group may be only a fragment of its pathway.
The model names genes by KEGG entries, such as dys:G7050_09220. These are probably homologs, not this organism's own genes.

reaction | equation | compartment | EC | gene rule | PMID
rxn00193_c: Glutamate Racemase | L-Glutamate ⇌ D-Glutamate | cytosol | 5.1.1.3 | dys:G7050_09220 | -
rxn02008_c: UDP-N-acetylmuramoyl-L-alanine:D-glutamate ligase(ADP-forming) | UDP-N-acetylmuramoyl-L-alanine + ATP + D-Glutamate → UDP-N-acetylmuramoyl-L-alanyl-D-glutamate + ADP + Phosphate + H+ | cytosol | 6.3.2.9 | dys:G7050_03895 | -
rxn02286_c: UDP-N-acetylmuramate:L-alanine ligase (ADP-forming) | ATP + L-Alanine + UDP-MurNAc → ADP + Phosphate + H+ + UDP-N-acetylmuramoyl-L-alanine | cytosol | 6.3.2.8 | dys:G7050_03880 | -